Carotenoid biosynthesis in Chloracidobacterium thermophilum (strain B)
Subsystem of Path2Models BMID000000141845, a genome-scale metabolic model of Chloracidobacterium thermophilum (strain B). It holds 20 reactions and 10 genes.
The model assigns no subsystems; reactions are grouped by the KEGG pathway of their KEGG reaction, so a group may be only a fragment of its pathway. Arrows are two-way because the pipeline did not curate directions.

1. lycopene hydro-lyase (1-hydroxy-1,2-dihydrolycopene-forming), EC 4.2.1.131
   H2O + 3,4-Dihydroanhydrorhodovibrin <=> 3',4'-Dihydrorhodovibrin  (intracellular)
   Genes: Cabther_A0575

2. lycopene hydro-lyase (1-hydroxy-1,2-dihydrolycopene-forming), EC 4.2.1.131
   H2O + anhydrorhodovibrin <=> rhodovibrin  (intracellular)
   Genes: Cabther_A0575

3. lycopene hydro-lyase (1-hydroxy-1,2-dihydrolycopene-forming), EC 4.2.1.131
   H2O + lycopene <=> rhodopin  (intracellular)
   Genes: Cabther_A0575

4. lycopene hydro-lyase (1-hydroxy-1,2-dihydrolycopene-forming), EC 4.2.1.131
   H2O + spheroiden-2-one <=> Hydroxyspheroidenone  (intracellular)
   Genes: Cabther_A0575

5. lycopene hydro-lyase (1-hydroxy-1,2-dihydrolycopene-forming), EC 4.2.1.131
   H2O + spheroidene <=> Hydroxyspheroidene  (intracellular)
   Genes: Cabther_A0575

6. lycopene hydro-lyase (1-hydroxy-1,2-dihydrolycopene-forming), EC 4.2.1.131
   H2O + Chlorobactene <=> Hydroxychlorobactene  (intracellular)
   Genes: Cabther_A0575

7. lycopene hydro-lyase (1-hydroxy-1,2-dihydrolycopene-forming), EC 4.2.1.131
   H2O + neurosporene <=> 1-hydroxyneurosporene  (intracellular)
   Genes: Cabther_A0575

8. carotenoid beta-end group lyase (decyclizing), EC 5.5.1.19
   all-trans-beta-carotene <=> gamma-carotene  (intracellular)
   Genes: Cabther_A1223

9. lycopene hydro-lyase (1-hydroxy-1,2-dihydrolycopene-forming), EC 4.2.1.131
   gamma-carotene + H2O <=> 1'-Hydroxy-gamma-carotene  (intracellular)
   Genes: Cabther_A0575

10. carotenoid beta-end group lyase (decyclizing), EC 5.5.1.19
   lycopene <=> gamma-carotene  (intracellular)
   Genes: Cabther_A1223

11. Geranylgeranyl-diphosphate:geranylgeranyl-diphosphate geranylgeranyltransferase, EC 2.5.1.32, 2.5.1.99
   2 Geranylgeranyl diphosphate <=> diphosphate(3-) + (1R,2R,3R)-prephytoene diphosphate  (intracellular)
   Genes: Cabther_A1235 or Cabther_B0735

12. prephytoene diphosphate:geranylgeranyl-diphosphate geranylgeranyltransferase, EC 2.5.1.32
   diphosphate(3-) + 15-cis-phytoene <=> (1R,2R,3R)-prephytoene diphosphate  (intracellular)
   Genes: Cabther_A1235 or Cabther_B0735 or MetaCyc_GHDQ_1235_MONOMER

13. prephytoene diphosphate:geranylgeranyl-diphosphate geranylgeranyltransferase, EC 2.5.1.32, 2.5.1.99
   diphosphate(3-) + all-trans-phytoene <=> (1R,2R,3R)-prephytoene diphosphate  (intracellular)
   Genes: Cabther_A1235 or Cabther_B0735 or MetaCyc_GHDQ_1235_MONOMER

14. farnesyl-diphosphate:farnesyl-diphosphate farnesyltransferase, EC 2.5.1.-, 2.5.1.103, 2.5.1.21, 2.5.1.96
   2 Farnesyl diphosphate <=> diphosphate(3-) + presqualene diphosphate  (intracellular)
   Genes: MetaCyc_GHDQ_3007_MONOMER or MetaCyc_GHDQ_3008_MONOMER or MetaCyc_GHDQ_1235_MONOMER

15. 7,9,7',9'-tetracis-lycopene cis-trans-isomerase, EC 5.2.1.13
   lycopene <=> 7,7',9,9'-tetra-cis-lycopene  (intracellular)
   Genes: Cabther_A0090

16. 15-cis-phytoene:acceptor oxidoreductase, EC 1.3.5.5, 1.3.99.-, 1.3.99.28, 1.3.99.29, 1.3.99.30, 1.3.99.31
   all-trans-zeta-carotene + AH2 <=> all-trans-phytofluene + an oxidized electron acceptor  (intracellular)
   Genes: Cabther_A2116 or MetaCyc_GHDQ_1900_MONOMER

17. 15-cis-phytoene:plastoquinone oxidoreductase, EC 1.3.5.5
   all-trans-phytofluene + AH2 <=> all-trans-phytoene + an oxidized electron acceptor  (intracellular)
   Genes: Cabther_A2116

18. 15-cis-phytoene:acceptor oxidoreductase, EC 1.3.99.-, 1.3.99.28, 1.3.99.29, 1.3.99.30, 1.3.99.31
   15-cis-phytoene + an oxidized electron acceptor <=> all-trans-phytofluene + AH2  (intracellular)
   Genes: MetaCyc_GHDQ_1900_MONOMER

19. 15-cis-phytoene:plastoquinone oxidoreductase, EC 1.3.5.5
   15-cis-phytoene + Plastoquinone <=> 15,9'-di-cis-phytofluene + Plastoquinol  (intracellular)
   Genes: Cabther_A2116

20. 15,9'-dicis-phytofluene:plastoquinone oxidoreductase, EC 1.3.5.5
   9,9',15-tri-cis-zeta-carotene + Plastoquinol <=> 15,9'-di-cis-phytofluene + Plastoquinone  (intracellular)
   Genes: Cabther_A2116